UMP biosynthesis I in an organism or community that the file does not name
Subsystem of MGYG000316747.gff (ParkinsonLab/ChickenGIT_modeling), a genome-scale metabolic model of an organism or community that the file does not name. It holds 8 reactions and 5 genes.

1. hydrogen-carbonate:L-glutamine amido-ligase (ADP-forming, carbamate-phosphorylating) (rxn00414_c0), EC 6.3.5.5, 2.7.2.9
   H2O + 2 ATP + L-Glutamine + H2CO3 => 2 H+ + 2 ADP + Phosphate + L-Glutamate + Carbamoylphosphate  (cytosol)
   Genes: MGYG000316747_2_13164_14192 and MGYG000316747_2_14218_17385

2. Carbamoyl-phosphate:L-aspartate carbamoyltransferase (rxn01018_c0), EC 2.1.3.2
   Carbamoylphosphate + L-Aspartate <=> H+ + Phosphate + N-Carbamoyl-L-aspartate  (cytosol)

3. (S)-Dihydroorotate amidohydrolase (rxn01465_c0), EC 3.5.2.3
   H2O + S-Dihydroorotate <=> H+ + N-Carbamoyl-L-aspartate  (cytosol)
   Genes: MGYG000316747_24_12591_13829

4. rxn07456 (rxn07456_c0), EC 6.3.5.5, 2.7.2.9
   2 ATP + NH3 + H2CO3 => 2 H+ + 2 ADP + Phosphate + Carbamoylphosphate  (cytosol)
   Genes: MGYG000316747_2_13164_14192 and MGYG000316747_2_14218_17385

5. (S)-dihydroorotate:quinone oxidoreductase (rxn08335_c0), EC 1.3.98.1, 1.3.3.1
   S-Dihydroorotate + Ubiquinone-8 => Orotate + Ubiquinol-8  (cytosol)

6. Orotidine-5'-phosphate:diphosphate phospho-alpha-D-ribosyl-transferase (rxn01362_c0), EC 2.4.2.10
   PRPP + Orotate => H+ + PPi + Orotidylic acid  (cytosol)
   Genes: MGYG000316747_24_18831_19481

7. orotidine-5'-phosphate carboxy-lyase (UMP-forming) (rxn00710_c0), EC 4.1.1.23
   H+ + Orotidylic acid => CO2 + UMP  (cytosol)
   Genes: MGYG000316747_24_13904_14758

8. 5-fluorouridine monophosphate:diphosphate phospho-alpha-D-ribosyl-transferase (rxn11759_c0), EC 2.4.2.10
   PRPP + 5-FU => PPi + 5-Fluorouridine monophosphate  (cytosol)
   Genes: MGYG000316747_24_18831_19481

Genes: MGYG000316747_2_13164_14192, MGYG000316747_2_14218_17385, MGYG000316747_24_13904_14758, MGYG000316747_24_18831_19481, MGYG000316747_24_12591_13829